Pathway: Biosynthesis of cofactors - Klebsiella pneumoniae subsp. pneumoniae KPNIH31 (part 2 of 2)
KEGG pathway kpy01240
Organism: Klebsiella pneumoniae subsp. pneumoniae KPNIH31 (Prokaryotes > Bacteria > Enterobacteria > Klebsiella)
Derived from the reference map by orthology, which does not show that the pathway is active here.

NAD biosynthesis, aspartate => quinolinate => NAD (module M00115, complete in this genome):
2) Iminoaspartate => Quinolinate. Quinolinate + 2 H2O + Orthophosphate <=> Iminoaspartate + Glycerone phosphate (R04292, EC 2.5.1.72). Catalysed by quinolinate synthase: KPNIH31_08050.
3) Quinolinate => Nicotinate D-ribonucleotide. Nicotinate D-ribonucleotide + Diphosphate + CO2 <=> Quinolinate + 5-Phospho-alpha-D-ribose 1-diphosphate (R03348, EC 2.4.2.19). Catalysed by nicotinate-nucleotide pyrophosphorylase (carboxylating): KPNIH31_03630.
4) Nicotinate D-ribonucleotide => Deamino-NAD+. ATP + Nicotinate D-ribonucleotide <=> Diphosphate + Deamino-NAD+ (R03005, EC 2.7.7.18). Catalysed by nicotinate-nucleotide adenylyltransferase: KPNIH31_07615.
5) Deamino-NAD+ => NAD+. ATP + Deamino-NAD+ + Ammonia <=> AMP + Diphosphate + NAD+ (R00189, EC 6.3.1.5). Catalysed by NAD+ synthase: nadE (KPNIH31_10480).

Pyridoxal phosphate biosynthesis, erythrose-4P => pyridoxal-P (module M00124, complete in this genome):
1) D-Erythrose 4-phosphate <=> 4-Phospho-D-erythronate. D-Erythrose 4-phosphate + NAD+ + H2O <=> 4-Phospho-D-erythronate + NADH + H+ (R01825, EC 1.2.1.72). Catalysed by D-erythrose 4-phosphate dehydrogenase: gapA (KPNIH31_21525).
2) 4-Phospho-D-erythronate <=> 2-Oxo-3-hydroxy-4-phosphobutanoate. 4-Phospho-D-erythronate + NAD+ <=> 2-Oxo-3-hydroxy-4-phosphobutanoate + NADH + H+ (R04210, EC 1.1.1.290). Catalysed by erythronate-4-phosphate dehydrogenase: KPNIH31_18040.
3) 2-Oxo-3-hydroxy-4-phosphobutanoate <=> O-Phospho-4-hydroxy-L-threonine. O-Phospho-4-hydroxy-L-threonine + 2-Oxoglutarate <=> 2-Oxo-3-hydroxy-4-phosphobutanoate + L-Glutamate (R05085, EC 2.6.1.52). Catalysed by phosphoserine aminotransferase: KPNIH31_08985.
4) O-Phospho-4-hydroxy-L-threonine => 2-Amino-3-oxo-4-phosphonooxybutyrate. O-Phospho-4-hydroxy-L-threonine + NAD+ <=> 2-Amino-3-oxo-4-phosphonooxybutyrate + NADH + H+ (R05681, EC 1.1.1.262). Catalysed by 4-hydroxythreonine-4-phosphate dehydrogenase: pdxA (KPNIH31_03965).
5) 2-Amino-3-oxo-4-phosphonooxybutyrate => 3-Amino-2-oxopropyl phosphate. 2-Amino-3-oxo-4-phosphonooxybutyrate <=> 3-Amino-2-oxopropyl phosphate + CO2 (R07406, EC 1.1.1.262). Catalysed by 4-hydroxythreonine-4-phosphate dehydrogenase: pdxA.
6) 3-Amino-2-oxopropyl phosphate => Pyridoxine phosphate. 3-Amino-2-oxopropyl phosphate + 1-Deoxy-D-xylulose 5-phosphate <=> Pyridoxine phosphate + Orthophosphate + 2 H2O (R05838, EC 2.6.99.2). Catalysed by pyridoxine 5-phosphate synthase: KPNIH31_19210.
7) Pyridoxine phosphate => Pyridoxal phosphate. Pyridoxine phosphate + Oxygen <=> Hydrogen peroxide + Pyridoxal phosphate (R00278, EC 1.4.3.5). Catalysed by pyridoxamine 5'-phosphate oxidase: KPNIH31_14085.

De novo pyrimidine biosynthesis, glutamine (+ PRPP) => UMP (module M00051, complete in this genome):
1) L-Glutamine => Carbamoyl phosphate. 2 ATP + L-Glutamine + HCO3- + H2O <=> 2 ADP + Orthophosphate + L-Glutamate + Carbamoyl phosphate (R00575, EC 6.3.5.5). Catalysed by carbamoyl-phosphate synthase large subunit: carB (KPNIH31_04005); carbamoyl-phosphate synthase small subunit: KPNIH31_04010.
2) Carbamoyl phosphate => N-Carbamoyl-L-aspartate. Carbamoyl phosphate + L-Aspartate <=> Orthophosphate + N-Carbamoyl-L-aspartate (R01397, EC 2.1.3.2). Catalysed by aspartate carbamoyltransferase catalytic subunit: KPNIH31_05335; aspartate carbamoyltransferase regulatory subunit: KPNIH31_05340.
3) N-Carbamoyl-L-aspartate => (S)-Dihydroorotate. (S)-Dihydroorotate + H2O <=> N-Carbamoyl-L-aspartate (R01993, EC 3.5.2.3). Catalysed by dihydroorotase: KPNIH31_05440, KPNIH31_09655.
4) (S)-Dihydroorotate => Orotate. (S)-Dihydroorotate + Quinone <=> Orotate + Hydroquinone (R01868, EC 1.3.5.2). Catalysed by dihydroorotate dehydrogenase: KPNIH31_09165.
5) Orotate + 5-Phospho-alpha-D-ribose 1-diphosphate => Orotidine 5'-phosphate. Orotidine 5'-phosphate + Diphosphate <=> Orotate + 5-Phospho-alpha-D-ribose 1-diphosphate (R01870, EC 2.4.2.10). Catalysed by orotate phosphoribosyltransferase: pyrE (KPNIH31_24980).
6) Orotidine 5'-phosphate => UMP. Orotidine 5'-phosphate <=> UMP + CO2 (R00965, EC 4.1.1.23). Catalysed by orotidine-5'-phosphate decarboxylase: KPNIH31_10770.

Pyrimidine ribonucleotide biosynthesis, UMP => UDP/UTP,CDP/CTP (module M00052, complete in this genome):
1) UMP <=> UDP. ATP + UMP <=> ADP + UDP (R00158, EC 2.7.4.22). Catalysed by uridylate kinase: KPNIH31_03230.
2) UDP <=> UTP. ATP + UDP <=> ADP + UTP (R00156, EC 2.7.4.6). Catalysed by nucleoside-diphosphate kinase: KPNIH31_19005.
3) UTP => CTP. ATP + UTP + Ammonia <=> ADP + Orthophosphate + CTP (R00571, EC 6.3.4.2). Catalysed by CTP synthase: pyrG (KPNIH31_20380). Alternatively: ATP + UTP + L-Glutamine + H2O <=> ADP + Orthophosphate + CTP + L-Glutamate (R00573, EC 6.3.4.2). Catalysed by CTP synthase: pyrG.
4) CTP <=> CDP. ATP + CDP <=> ADP + CTP (R00570, EC 2.7.4.6). Catalysed by nucleoside-diphosphate kinase: KPNIH31_19005.

Pantothenate biosynthesis, valine/L-aspartate => pantothenate (module M00119, complete in this genome):
1) L-Valine <=> 3-Methyl-2-oxobutanoic acid. L-Valine + 2-Oxoglutarate <=> 3-Methyl-2-oxobutanoic acid + L-Glutamate (R01214, EC 2.6.1.42). Catalysed by branched-chain amino acid aminotransferase: KPNIH31_00635.
2) 3-Methyl-2-oxobutanoic acid => 2-Dehydropantoate. 5,10-Methylenetetrahydrofolate + 3-Methyl-2-oxobutanoic acid + H2O <=> Tetrahydrofolate + 2-Dehydropantoate (R01226, EC 2.1.2.11). Catalysed by 3-methyl-2-oxobutanoate hydroxymethyltransferase: panB (KPNIH31_03465).
3) 2-Dehydropantoate => (R)-Pantoate. (R)-Pantoate + NADP+ <=> 2-Dehydropantoate + NADPH + H+ (R02472, EC 1.1.1.169). Catalysed by 2-dehydropantoate 2-reductase: KPNIH31_05985, KPNIH31_11330.
4) New starting compound: L-Aspartate => beta-Alanine. L-Aspartate <=> beta-Alanine + CO2 (R00489, EC 4.1.1.11). Catalysed by aspartate 1-decarboxylase: KPNIH31_03475.
5) (R)-Pantoate + beta-Alanine => Pantothenate. ATP + (R)-Pantoate + beta-Alanine <=> AMP + Diphosphate + Pantothenate (R02473, EC 6.3.2.1). Catalysed by pantoate--beta-alanine ligase: panC (KPNIH31_03470).

Coenzyme A biosynthesis, pantothenate => CoA (module M00120, complete in this genome):
1) Pantothenate => D-4'-Phosphopantothenate. ATP + Pantothenate <=> ADP + D-4'-Phosphopantothenate (R03018, EC 2.7.1.33). Catalysed by type I pantothenate kinase: KPNIH31_01065.
2) D-4'-Phosphopantothenate => (R)-4'-Phosphopantothenoyl-L-cysteine. CTP + D-4'-Phosphopantothenate + L-Cysteine <=> CMP + Diphosphate + (R)-4'-Phosphopantothenoyl-L-cysteine (R04231, EC 6.3.2.5). Catalysed by phosphopantothenoylcysteine decarboxylase / phosphopantothenate---cysteine ligase: KPNIH31_24965.
3) (R)-4'-Phosphopantothenoyl-L-cysteine => Pantetheine 4'-phosphate. (R)-4'-Phosphopantothenoyl-L-cysteine <=> Pantetheine 4'-phosphate + CO2 (R03269, EC 4.1.1.36). Catalysed by phosphopantothenoylcysteine decarboxylase / phosphopantothenate---cysteine ligase: KPNIH31_24965.
4) Pantetheine 4'-phosphate => Dephospho-CoA. ATP + Pantetheine 4'-phosphate <=> Diphosphate + Dephospho-CoA (R03035, EC 2.7.7.3). Catalysed by pantetheine-phosphate adenylyltransferase: coaD (KPNIH31_24940).
5) Dephospho-CoA => CoA. ATP + Dephospho-CoA <=> ADP + CoA (R00130, EC 2.7.1.24). Catalysed by dephospho-CoA kinase: coaE (KPNIH31_03660).

Biotin biosynthesis, pimeloyl-ACP/CoA => biotin (module M00123, complete in this genome):
1) Pimeloyl-[acyl-carrier protein] => 8-Amino-7-oxononanoate. Pimeloyl-[acyl-carrier protein] + L-Alanine <=> 8-Amino-7-oxononanoate + Acyl-carrier protein + CO2 (R10124, EC 2.3.1.47). Catalysed by 8-amino-7-oxononanoate synthase: KPNIH31_08270.
2) New starting compound: Pimeloyl-CoA => 8-Amino-7-oxononanoate. Pimeloyl-CoA + L-Alanine <=> 8-Amino-7-oxononanoate + CoA + CO2 (R03210, EC 2.3.1.47). Catalysed by 8-amino-7-oxononanoate synthase: KPNIH31_08270.
3) 8-Amino-7-oxononanoate => 7,8-Diaminononanoate. S-Adenosyl-L-methionine + 8-Amino-7-oxononanoate <=> S-Adenosyl-4-methylthio-2-oxobutanoate + 7,8-Diaminononanoate (R03231, EC 2.6.1.62). Catalysed by adenosylmethionine---8-amino-7-oxononanoate aminotransferase: KPNIH31_08260.
4) 7,8-Diaminononanoate => Dethiobiotin. ATP + 7,8-Diaminononanoate + CO2 <=> ADP + Orthophosphate + Dethiobiotin (R03182, EC 6.3.3.3). Catalysed by dethiobiotin synthetase: bioD (KPNIH31_08280), KPNIH31_11970.
5) Dethiobiotin => Biotin. Dethiobiotin + Sulfur donor + 2 S-Adenosyl-L-methionine + 2 e- + 2 H+ <=> Biotin + 2 L-Methionine + 2 5'-Deoxyadenosine (R01078, EC 2.8.1.6). Catalysed by biotin synthase: KPNIH31_08265.

Molybdenum cofactor biosynthesis, GTP => molybdenum cofactor (module M00880, complete in this genome):
1) GTP => (8S)-3',8-Cyclo-7,8-dihydroguanosine 5'-triphosphate. GTP + S-Adenosyl-L-methionine + Reduced acceptor <=> (8S)-3',8-Cyclo-7,8-dihydroguanosine 5'-triphosphate + 5'-Deoxyadenosine + L-Methionine + Acceptor (R09394, EC 4.1.99.22). Catalysed by GTP 3',8-cyclase: moaA (KPNIH31_08320).
2) (8S)-3',8-Cyclo-7,8-dihydroguanosine 5'-triphosphate => Precursor Z. (8S)-3',8-Cyclo-7,8-dihydroguanosine 5'-triphosphate + H2O <=> Precursor Z + Diphosphate (R11372, EC 4.6.1.17). Catalysed by cyclic pyranopterin monophosphate synthase: moaC (KPNIH31_08330).
3) Precursor Z => Molybdopterin. Precursor Z + 2 Thiocarboxy-[sulfur-carrier protein] <=> Molybdopterin + 2 Sulfur-carrier protein (R09395, EC 2.8.1.12). Catalysed by molybdopterin synthase catalytic subunit: moaE (KPNIH31_08340).
4) Molybdopterin => Adenylated molybdopterin. ATP + Molybdopterin <=> Diphosphate + Adenylated molybdopterin (R09726, EC 2.7.7.75). Catalysed by molybdopterin adenylyltransferase: KPNIH31_08325; molybdopterin adenylyltransferase: mogA (KPNIH31_04195).
5) Adenylated molybdopterin => Molybdoenzyme molybdenum cofactor. Adenylated molybdopterin + Molybdate <=> Molybdoenzyme molybdenum cofactor + AMP + H2O (R09735, EC 2.10.1.1). Catalysed by molybdopterin molybdotransferase: KPNIH31_08590.

Adenine ribonucleotide biosynthesis, IMP => ADP,ATP (module M00049, complete in this genome):
1) IMP => N6-(1,2-Dicarboxyethyl)-AMP. GTP + IMP + L-Aspartate <=> GDP + Orthophosphate + N6-(1,2-Dicarboxyethyl)-AMP (R01135, EC 6.3.4.4). Catalysed by adenylosuccinate synthase: KPNIH31_02335.
2) N6-(1,2-Dicarboxyethyl)-AMP => AMP. N6-(1,2-Dicarboxyethyl)-AMP <=> Fumarate + AMP (R01083, EC 4.3.2.2). Catalysed by adenylosuccinate lyase: KPNIH31_10000.
3) AMP => ADP. ATP + AMP <=> 2 ADP (R00127, EC 2.7.4.3). Catalysed by adenylate kinase: adk (KPNIH31_06420).
4) ADP => ATP. ATP + NDP <=> ADP + Nucleoside triphosphate (R00331, EC 2.7.4.6). Catalysed by nucleoside-diphosphate kinase: KPNIH31_19005.

Lipoic acid biosynthesis, plants and bacteria, octanoyl-ACP => dihydrolipoyl-E2/H (module M00881, complete in this genome):
1) Octanoyl-[acp] => [Lipoyl-carrier protein E2]-N6-octanoyl-L-lysine. Octanoyl-[acp] + Lipoyl-carrier protein E2 <=> [Lipoyl-carrier protein E2]-N6-octanoyl-L-lysine + Acyl-carrier protein (R12427, EC 2.3.1.181). Catalysed by lipoyl(octanoyl) transferase: KPNIH31_07570.
2) [Lipoyl-carrier protein E2]-N6-octanoyl-L-lysine => Enzyme N6-(dihydrolipoyl)lysine. [Lipoyl-carrier protein E2]-N6-octanoyl-L-lysine + [Fe-S] cluster scaffold protein carrying a [4Fe-4S]2+ cluster + 2 S-Adenosyl-L-methionine + 2 Reduced [2Fe-2S] ferredoxin + 8 H+ <=> Enzyme N6-(dihydrolipoyl)lysine + [Fe-S] cluster scaffold protein + 2 Hydrogen sulfide + 4 Fe2+ + 2 L-Methionine + 2 5'-Deoxyadenosine + 2 Oxidized [2Fe-2S] ferredoxin (R12423, EC 2.8.1.8). Catalysed by lipoyl synthase: KPNIH31_07560.
3) From the substrate of step 1: Octanoyl-[acp] => [Glycine cleavage system H]-N6-octanoyl-L-lysine. Octanoyl-[acp] + Glycine cleavage system H <=> [Glycine cleavage system H]-N6-octanoyl-L-lysine + Acyl-carrier protein (R12428, EC 2.3.1.181). Catalysed by lipoyl(octanoyl) transferase: KPNIH31_07570.
4) [Glycine cleavage system H]-N6-octanoyl-L-lysine => Dihydrolipoylprotein. [Glycine cleavage system H]-N6-octanoyl-L-lysine + [Fe-S] cluster scaffold protein carrying a [4Fe-4S]2+ cluster + 2 S-Adenosyl-L-methionine + 2 Reduced [2Fe-2S] ferredoxin + 8 H+ <=> Dihydrolipoylprotein + [Fe-S] cluster scaffold protein + 2 Hydrogen sulfide + 4 Fe2+ + 2 L-Methionine + 2 5'-Deoxyadenosine + 2 Oxidized [2Fe-2S] ferredoxin (R12424, EC 2.8.1.8). Catalysed by lipoyl synthase: KPNIH31_07560.

Glutathione biosynthesis, glutamate => glutathione (module M00118, complete in this genome):
1) L-Glutamate => gamma-L-Glutamyl-L-cysteine. ATP + L-Glutamate + L-Cysteine <=> ADP + Orthophosphate + gamma-L-Glutamyl-L-cysteine (R00894, EC 6.3.2.2). Catalysed by glutamate---cysteine ligase: KPNIH31_19780.
2) gamma-L-Glutamyl-L-cysteine => Glutathione. ATP + gamma-L-Glutamyl-L-cysteine + Glycine <=> ADP + Orthophosphate + Glutathione (R00497, EC 6.3.2.3). Catalysed by glutathione synthase: KPNIH31_21660.

Cobalamin biosynthesis, anaerobic, uroporphyrinogen III => sirohydrochlorin => cobyrinate a,c-diamide (module M00924, partly present):
1) Uroporphyrinogen III => Precorrin 2. Reaction R03194 (KPNIH31_20275, cysG, KPNIH31_00805), as in step 6 of module M00846.
2) Precorrin 2 => Sirohydrochlorin. Reaction R03947 (KPNIH31_20275, cysG), as in step 7 of module M00846.
3) Sirohydrochlorin => Cobalt-sirohydrochlorin. Sirohydrochlorin + Cobalt ion <=> Cobalt-sirohydrochlorin + 2 H+ (R05807, EC 4.99.1.3). Catalysed by sirohydrochlorin cobaltochelatase: KPNIH31_20660.
4) Cobalt-sirohydrochlorin => Cobalt-factor III. Cobalt-sirohydrochlorin + S-Adenosyl-L-methionine <=> Cobalt-factor III + S-Adenosyl-L-homocysteine (R05808, EC 2.1.1.151). Catalysed by precorrin-2/cobalt-factor-2 C20-methyltransferase: KPNIH31_20655.
5) Cobalt-factor III => Cobalt-precorrin 4. S-Adenosyl-L-methionine + Cobalt-factor III + Reduced acceptor <=> S-Adenosyl-L-homocysteine + Cobalt-precorrin 4 + Acceptor (R11580, EC 2.1.1.272). Catalysed by precorrin-3B C17-methyltransferase / cobalt-factor III methyltransferase: cbiH (KPNIH31_20670).
6) Cobalt-precorrin 4 => Cobalt-precorrin 5A. Cobalt-precorrin 4 + S-Adenosyl-L-methionine <=> Cobalt-precorrin 5A + S-Adenosyl-L-homocysteine (R05810, EC 2.1.1.271). Catalysed by precorrin-4/cobalt-precorrin-4 C11-methyltransferase: cbiF (KPNIH31_20680).
7) Cobalt-precorrin 5A => Cobalt-precorrin 5B. Cobalt-precorrin 5A + H2O <=> Cobalt-precorrin 5B + Acetaldehyde (R07772, EC 3.7.1.12). Catalysed by cobalt-precorrin 5A hydrolase: KPNIH31_20675.
8) Cobalt-precorrin 5B => Cobalt-precorrin 6. Cobalt-precorrin 5B + S-Adenosyl-L-methionine <=> Cobalt-precorrin 6 + S-Adenosyl-L-homocysteine (R07773, EC 2.1.1.195). Catalysed by cobalt-precorrin-5B (C1)-methyltransferase: cbiD (KPNIH31_20695).
9) Cobalt-precorrin 6 => Cobalt-dihydro-precorrin 6. Cobalt-precorrin 6 + NADH + H+ <=> Cobalt-dihydro-precorrin 6 + NAD+ (R05812, EC 1.3.1.106). Catalysed by precorrin-6A/cobalt-precorrin-6A reductase: KPNIH31_20665.
10) Cobalt-dihydro-precorrin 6 => Cobalt-precorrin 7. Cobalt-dihydro-precorrin 6 + S-Adenosyl-L-methionine <=> Cobalt-precorrin 7 + S-Adenosyl-L-homocysteine + CO2 (R07774, EC 2.1.1.196). Catalysed by cobalt-precorrin-6B (C15)-methyltransferase: KPNIH31_20685.
11) Cobalt-precorrin 7 => Cobalt-precorrin 8. Cobalt-precorrin 7 + S-Adenosyl-L-methionine <=> Cobalt-precorrin 8 + S-Adenosyl-L-homocysteine (R07775, EC 2.1.1.289). Catalysed by cobalt-precorrin-7 (C5)-methyltransferase: KPNIH31_20690.
12) Cobalt-precorrin 8 <=> Cobyrinate (R05814, EC 5.4.99.60). Catalysed by precorrin-8X/cobalt-precorrin-8 methylmutase: cbiC (KPNIH31_20700).
13) Cobyrinate => Cob(II)yrinate a,c diamide. Cobyrinate + 2 L-Glutamine + 2 ATP + 2 H2O <=> Cob(II)yrinate a,c diamide + 2 L-Glutamate + 2 ADP + 2 Orthophosphate (R05815, EC 6.3.5.11). Catalysed by cobyrinic acid a,c-diamide synthase: KPNIH31_20710.

Cobalamin biosynthesis, aerobic, uroporphyrinogen III => precorrin 2 => cobyrinate a,c-diamide (module M00925, partly present):
1) Uroporphyrinogen III => Precorrin 2. Reaction R03194 (KPNIH31_20275, cysG, KPNIH31_00805), as in step 6 of module M00846.
2) Precorrin 2 => Precorrin 3A. S-Adenosyl-L-methionine + Precorrin 2 <=> S-Adenosyl-L-homocysteine + Precorrin 3A + H+ (R03948, EC 2.1.1.130). Catalysed by precorrin-2/cobalt-factor-2 C20-methyltransferase: KPNIH31_20655.
3) Precorrin 3A => Precorrin 3B. Reaction R05217. No gene is listed for this step.
4) Precorrin 3B => Precorrin 4. S-Adenosyl-L-methionine + Precorrin 3B <=> S-Adenosyl-L-homocysteine + Precorrin 4 (R05180, EC 2.1.1.131). Catalysed by precorrin-3B C17-methyltransferase / cobalt-factor III methyltransferase: cbiH.
5) Precorrin 4 => Precorrin 5. S-Adenosyl-L-methionine + Precorrin 4 <=> S-Adenosyl-L-homocysteine + Precorrin 5 (R05181, EC 2.1.1.133). Catalysed by precorrin-4/cobalt-precorrin-4 C11-methyltransferase: cbiF.
6) Precorrin 5 => Precorrin 6X. Reaction R05219. No gene is listed for this step.
7) Precorrin 6X => Precorrin 6Y. Precorrin 6Y + NADP+ <=> Precorrin 6X + NADPH + H+ (R05150, EC 1.3.1.54). Catalysed by precorrin-6A/cobalt-precorrin-6A reductase: KPNIH31_20665.
8) Precorrin 6Y => Precorrin 8X. Reaction R05149. No gene is listed for this step.
9) Precorrin 8X <=> Hydrogenobyrinate (R05177, EC 5.4.99.61). Catalysed by precorrin-8X/cobalt-precorrin-8 methylmutase: cbiC.
10) Hydrogenobyrinate => Hydrogenobyrinate a,c diamide. Hydrogenobyrinate + 2 L-Glutamine + 2 ATP + 2 H2O <=> Hydrogenobyrinate a,c diamide + 2 Orthophosphate + 2 L-Glutamate + 2 ADP (R05224, EC 6.3.5.9). Catalysed by cobyrinic acid a,c-diamide synthase: KPNIH31_20710.
11) Hydrogenobyrinate a,c diamide => Cob(II)yrinate a,c diamide. Reaction R05227. No gene is listed for this step.

C1-unit interconversion, prokaryotes (module M00140, partly present):
1) Tetrahydrofolate => 5,10-Methylenetetrahydrofolate. 5,10-Methylenetetrahydrofolate + Glycine + H2O <=> Tetrahydrofolate + L-Serine (R00945, EC 2.1.2.1). Catalysed by glycine hydroxymethyltransferase: KPNIH31_19140.
2) 5,10-Methylenetetrahydrofolate <=> 5,10-Methenyltetrahydrofolate. 5,10-Methylenetetrahydrofolate + NADP+ <=> 5,10-Methenyltetrahydrofolate + NADPH (R01220, EC 1.5.1.5). Catalysed by methylenetetrahydrofolate dehydrogenase (NADP+) / methenyltetrahydrofolate cyclohydrolase: KPNIH31_06575.
3) 5,10-Methenyltetrahydrofolate <=> 10-Formyltetrahydrofolate. 5,10-Methenyltetrahydrofolate + H2O <=> 10-Formyltetrahydrofolate + H+ (R01655, EC 3.5.4.9). Catalysed by methylenetetrahydrofolate dehydrogenase (NADP+) / methenyltetrahydrofolate cyclohydrolase: KPNIH31_06575.
4) 10-Formyltetrahydrofolate => Tetrahydrofolate. Reaction R00943. No gene is listed for this step.

Further reactions:
Coproporphyrin III => Fe-coproporphyrin III. Fe-coproporphyrin III + 2 H+ <=> Coproporphyrin III + Fe2+ (R11329, EC 4.99.1.9). Catalysed by protoporphyrin/coproporphyrin ferrochelatase: KPNIH31_06425.
D-Fructose 6-phosphate => D-Mannose 6-phosphate. D-Mannose 6-phosphate <=> D-Fructose 6-phosphate (R00772, EC 5.3.1.8). Catalysed by mannose-6-phosphate isomerase: KPNIH31_11640.
D-Glucose 1-phosphate => UDP-glucose. UTP + D-Glucose 1-phosphate <=> Diphosphate + UDP-glucose (R00289, EC 2.7.7.9). Catalysed by UTP--glucose-1-phosphate uridylyltransferase: KPNIH31_15445, KPNIH31_17035.
UDP-glucose => UDP-glucuronate. UDP-glucose + H2O + 2 NAD+ <=> UDP-glucuronate + 2 NADH + 2 H+ (R00286, EC 1.1.1.22). Catalysed by UDPglucose 6-dehydrogenase: KPNIH31_16965.
Thiamin monophosphate => Thiamine. Thiamin monophosphate + H2O <=> Thiamine + Orthophosphate (R02135, EC 3.1.3.1). Catalysed by alkaline phosphatase: KPNIH31_05720.
8-Amino-7-(carboxyamino)nonanoate => Dethiobiotin. 8-Amino-7-(carboxyamino)nonanoate + ATP <=> Dethiobiotin + ADP + Orthophosphate (R12934, EC 6.3.3.3). Catalysed by dethiobiotin synthetase: bioD, KPNIH31_11970.
Chorismate => 4-Amino-4-deoxychorismate. Chorismate + L-Glutamine <=> 4-Amino-4-deoxychorismate + L-Glutamate (R01716, EC 2.6.1.85). Catalysed by para-aminobenzoate synthetase component II: KPNIH31_23745; para-aminobenzoate synthetase component I: pabB (KPNIH31_16035).
4-Amino-4-deoxychorismate => 4-Aminobenzoate. 4-Amino-4-deoxychorismate <=> 4-Aminobenzoate + Pyruvate (R05553, EC 4.1.3.38). Catalysed by 4-amino-4-deoxychorismate lyase: KPNIH31_09755.
Phylloquinone => Phylloquinol. Phylloquinone + NADH + H+ <=> Phylloquinol + NAD+ (R03816, EC 1.6.5.2). Catalysed by NAD(P)H dehydrogenase (quinone): KPNIH31_04840; NAD(P)H dehydrogenase (quinone): KPNIH31_09415; NAD(P)H dehydrogenase (quinone): KPNIH31_02475.
Heme => Heme O. Heme + H2O + trans,trans-Farnesyl diphosphate <=> Heme O + Diphosphate (R07411, EC 2.5.1.141). Catalysed by heme o synthase: KPNIH31_06045.
GTP => 7,8-Dihydroneopterin 3'-triphosphate. GTP + H2O <=> 7,8-Dihydroneopterin 3'-triphosphate + Formate (R00424, EC 3.5.4.16). Catalysed by GTP cyclohydrolase IA: folE.
7,8-Dihydroneopterin 3'-triphosphate => 6-Pyruvoyltetrahydropterin. 7,8-Dihydroneopterin 3'-triphosphate <=> 6-Pyruvoyltetrahydropterin + Triphosphate (R04286, EC 4.2.3.12). Catalysed by 6-pyruvoyltetrahydropterin/6-carboxytetrahydropterin synthase: KPNIH31_20355.
4-Methyl-5-(2-phosphooxyethyl)thiazole + 4-Amino-5-hydroxymethyl-2-methylpyrimidine diphosphate => Thiamin monophosphate. 4-Amino-5-hydroxymethyl-2-methylpyrimidine diphosphate + 4-Methyl-5-(2-phosphooxyethyl)thiazole <=> Diphosphate + Thiamin monophosphate (R03223, EC 2.5.1.3). Catalysed by thiamine-phosphate pyrophosphorylase: KPNIH31_01180.
Menaquinone => Menaquinol. Menaquinone + H+ + NADH <=> Menaquinol + NAD+ (R02964, EC 1.6.5.2). Catalysed by NAD(P)H dehydrogenase (quinone): KPNIH31_04840; NAD(P)H dehydrogenase (quinone): KPNIH31_09415; NAD(P)H dehydrogenase (quinone): KPNIH31_02475.
NAD+ => NADP+. ATP + NAD+ <=> ADP + NADP+ (R00104, EC 2.7.1.23). Catalysed by NAD+ kinase: ppnK (KPNIH31_19465).
Dihydrofolate <=> Folate. Dihydrofolate + NAD+ <=> Folate + NADH + H+ (R02235, EC 1.5.1.3). Catalysed by dihydrofolate reductase: folA.
Folate => Tetrahydrofolate. Tetrahydrofolate + 2 NAD+ <=> Folate + 2 NADH + 2 H+ (R00937, EC 1.5.1.3). Catalysed by dihydrofolate reductase: folA.
Tetrahydrofolate <=> THF-L-glutamate. ATP + Tetrahydrofolate + L-Glutamate <=> ADP + Orthophosphate + THF-L-glutamate (R00942, EC 6.3.2.17). Catalysed by dihydrofolate synthase / folylpolyglutamate synthase: KPNIH31_18015.
Folate => Tetrahydrofolate. Tetrahydrofolate + 2 NADP+ <=> Folate + 2 NADPH + 2 H+ (R00940, EC 1.5.1.3). Catalysed by dihydrofolate reductase: folA.
Dihydrofolate <=> Folate. Dihydrofolate + NADP+ <=> Folate + NADPH + H+ (R02236, EC 1.5.1.3). Catalysed by dihydrofolate reductase: folA.
UDP-glucuronate <=> UDP-D-galacturonate (R01385, EC 5.1.3.6). Catalysed by UDP-glucuronate 4-epimerase: KPNIH31_16950.
Thiamine => 5-(2-Hydroxyethyl)-4-methylthiazole + 4-Amino-5-hydroxymethyl-2-methylpyrimidine. Thiamine + H2O <=> 4-Amino-5-hydroxymethyl-2-methylpyrimidine + 5-(2-Hydroxyethyl)-4-methylthiazole + H+ (R02133, EC 3.5.99.2). Catalysed by thiaminase (transcriptional activator TenA): KPNIH31_13145.
4-Amino-5-hydroxymethyl-2-methylpyrimidine => 4-Amino-2-methyl-5-(phosphooxymethyl)pyrimidine. ATP + 4-Amino-5-hydroxymethyl-2-methylpyrimidine <=> ADP + 4-Amino-2-methyl-5-(phosphooxymethyl)pyrimidine (R03471, EC 2.7.1.49). Catalysed by hydroxymethylpyrimidine/phosphomethylpyrimidine kinase: KPNIH31_17185.
5-(2-Hydroxyethyl)-4-methylthiazole => 4-Methyl-5-(2-phosphooxyethyl)thiazole. ATP + 5-(2-Hydroxyethyl)-4-methylthiazole <=> ADP + 4-Methyl-5-(2-phosphooxyethyl)thiazole (R04448, EC 2.7.1.50). Catalysed by hydroxyethylthiazole kinase: KPNIH31_17190.
Enzyme N6-(dihydrolipoyl)lysine <=> Enzyme N6-(lipoyl)lysine. Enzyme N6-(dihydrolipoyl)lysine + NAD+ <=> Enzyme N6-(lipoyl)lysine + NADH + H+ (R07618, EC 1.8.1.4). Catalysed by dihydrolipoyl dehydrogenase: KPNIH31_02800, KPNIH31_03580.
Pyridoxal <=> Pyridoxal phosphate. ATP + Pyridoxal <=> ADP + Pyridoxal phosphate (R00174, EC 2.7.1.35). Catalysed by pyridoxine kinase: KPNIH31_14075, pdxK (KPNIH31_18590).
L-Methionine => S-Adenosyl-L-methionine. Orthophosphate + Diphosphate + S-Adenosyl-L-methionine <=> ATP + L-Methionine + H2O (R00177, EC 2.5.1.6). Catalysed by S-adenosylmethionine synthetase: KPNIH31_21635.
Nicotinamide => Nicotinate. Nicotinamide + H2O <=> Nicotinate + Ammonia (R01268, EC 3.5.1.19). Catalysed by nicotinamidase/pyrazinamidase: KPNIH31_10340.
Nicotinate => Nicotinate D-ribonucleotide. Nicotinate D-ribonucleotide + Diphosphate + ADP + Orthophosphate <=> Nicotinate + 5-Phospho-alpha-D-ribose 1-diphosphate + ATP + H2O + H+ (R01724, EC 6.3.4.21). Catalysed by nicotinate phosphoribosyltransferase: KPNIH31_09125.
Cob(I)alamin => Cobamide coenzyme. ATP + Cob(I)alamin <=> Triphosphate + Cobamide coenzyme (R01492, EC 2.5.1.154, 2.5.1.17). Catalysed by cob(I)alamin adenosyltransferase: KPNIH31_22475; ethanolamine utilization cobalamin adenosyltransferase: KPNIH31_18735; cob(I)alamin adenosyltransferase: KPNIH31_10695.
Pyridoxine <=> Pyridoxine phosphate. ATP + Pyridoxine <=> ADP + Pyridoxine phosphate (R01909, EC 2.7.1.35). Catalysed by pyridoxine kinase: KPNIH31_14075, pdxK.
L-Cysteine => [Enzyme]-S-sulfanylcysteine. [Enzyme]-cysteine + L-Cysteine <=> [Enzyme]-S-sulfanylcysteine + L-Alanine (R07460, EC 2.8.1.7). Catalysed by cysteine desulfurase: KPNIH31_19070.
Octanoic acid => [Lipoyl-carrier protein E2]-N6-octanoyl-L-lysine. ATP + Octanoic acid + Lipoyl-carrier protein E2 <=> [Lipoyl-carrier protein E2]-N6-octanoyl-L-lysine + AMP + Diphosphate (R12429, EC 6.3.1.20). Catalysed by lipoate---protein ligase: lplA (KPNIH31_04320).
7,8-Dihydrobiopterin => Tetrahydrobiopterin. Tetrahydrobiopterin + NADP+ <=> 7,8-Dihydrobiopterin + NADPH + H+ (R11765, EC 1.5.1.3). Catalysed by dihydrofolate reductase: folA.
THF-polyglutamate <=> THF-polyglutamate. ATP + THF-polyglutamate(n) + L-Glutamate <=> ADP + Orthophosphate + THF-polyglutamate(n+1) (R04241, EC 6.3.2.17). Catalysed by dihydrofolate synthase / folylpolyglutamate synthase: KPNIH31_18015.

Other genes on the map:
KPNIH31_22800: hypothetical protein [K24843]

Modules complete in this genome:
Riboflavin biosynthesis, plants and bacteria, GTP => riboflavin/FMN/FAD (M00125)
Tetrahydrofolate biosynthesis, GTP => THF (M00126)
Thiamine biosynthesis, prokaryotes, AIR (+ DXP/tyrosine) => TMP/TPP (M00127)
Adenine ribonucleotide biosynthesis, IMP => ADP,ATP (M00049)
De novo pyrimidine biosynthesis, glutamine (+ PRPP) => UMP (M00051)
Pyrimidine ribonucleotide biosynthesis, UMP => UDP/UTP,CDP/CTP (M00052)
NAD biosynthesis, aspartate => quinolinate => NAD (M00115)
Menaquinone biosynthesis, chorismate (+ polyprenyl-PP) => menaquinol (M00116)
Ubiquinone biosynthesis, prokaryotes, chorismate (+ polyprenyl-PP) => ubiquinol (M00117)
Glutathione biosynthesis, glutamate => glutathione (M00118)
Pantothenate biosynthesis, valine/L-aspartate => pantothenate (M00119)
Coenzyme A biosynthesis, pantothenate => CoA (M00120)
Heme biosynthesis, plants and bacteria, glutamate => heme (M00121)
Cobalamin biosynthesis, cobyrinate a,c-diamide => cobalamin (M00122)
Biotin biosynthesis, pimeloyl-ACP/CoA => biotin (M00123)
Pyridoxal phosphate biosynthesis, erythrose-4P => pyridoxal-P (M00124)
Pimeloyl-ACP biosynthesis, BioC-BioH pathway, malonyl-ACP => pimeloyl-ACP (M00572)
Siroheme biosynthesis, glutamyl-tRNA => siroheme (M00846)
Lipoic acid biosynthesis, plants and bacteria, octanoyl-ACP => dihydrolipoyl-E2/H (M00881)
Molybdenum cofactor biosynthesis, GTP => molybdenum cofactor (M00880)
Ubiquinone biosynthesis, O2-independent, prokaryotes, chorismate (+ polyprenyl-PP) => ubiquinol (M00989)
